Pathway: Bacterial secretion system - Bdellovibrio sp. KM01
KEGG pathway bdk03070
Organism: Bdellovibrio sp. KM01 (Prokaryotes > Bacteria > Bdellovibrionota > Bdellovibrio)
Derived from the reference map by orthology, which does not show that the pathway is active here.
Class: Environmental Information Processing > Membrane transport

[Genes]
HW988_06330: TolC family protein [K12340]
gspD (HW988_07775): type II secretion system secretin GspD [K02453]
HW988_07780: PDZ domain-containing protein [K02452]
gspF (HW988_07765): type II secretion system inner membrane protein GspF [K02455]
gspG (HW988_07760): type II secretion system major pseudopilin GspG [K02456]
HW988_07755: type II secretion system protein [K02457]
pilM (HW988_07735): pilus assembly protein PilM [K02461]
gspE (HW988_07770): type II secretion system ATPase GspE [K02454; EC 7.4.2.8]
secD (HW988_08265): protein translocase subunit SecD [K03072]
secF (HW988_08270): protein translocase subunit SecF [K03074]
secE (HW988_03910): preprotein translocase subunit SecE [K03073]
secG (HW988_14110): preprotein translocase subunit SecG [K03075]
secY (HW988_04065): preprotein translocase subunit SecY [K03076]
yajC (HW988_08260): preprotein translocase subunit YajC [K03210]
yidC (HW988_19050): membrane protein insertase YidC [K03217]
secA (HW988_01315): preprotein translocase subunit SecA [K03070; EC 7.4.2.8]
ftsY (HW988_13475): signal recognition particle-docking protein FtsY [K03110]
ffh (HW988_09120): signal recognition particle protein [K03106; EC 3.6.5.4]
HW988_11060: twin-arginine translocase TatA/TatE family subunit [K03116]
tatC (HW988_18805): twin-arginine translocase subunit TatC [K03118]
